Vitamin E metabolism in Homo sapiens (part 4 of 4)
Subsystem of ecModel_batch (SysBioChalmers/EnzymeConstrained_humanModels), a genome-scale metabolic model of Homo sapiens. It holds 493 reactions and 55 genes.

- 1.0175e-05 prot_O75521 [extracellular] + pmet_HMR_6433 [mitochondria] -> 9-carboxy-alpha-tocotrienol [mitochondria] + acetyl-CoA [mitochondria] + AMP [mitochondria] + H2O2 [mitochondria] + NADH [mitochondria] + PPi [mitochondria]. (No26), encoded by ECI2.
- 4.5612e-06 prot_Q9UHK6 [extracellular] + pmet_HMR_6433 [mitochondria] -> 9-carboxy-alpha-tocotrienol [mitochondria] + acetyl-CoA [mitochondria] + AMP [mitochondria] + H2O2 [mitochondria] + NADH [mitochondria] + PPi [mitochondria]. (No27), encoded by AMACR.
- 6.4094e-05 prot_Q9NUI1 [extracellular] + pmet_HMR_6433 [mitochondria] -> 9-carboxy-alpha-tocotrienol [mitochondria] + acetyl-CoA [mitochondria] + AMP [mitochondria] + H2O2 [mitochondria] + NADH [mitochondria] + PPi [mitochondria]. (No28), encoded by DECR2.
- 1.5288e-07 prot_Q99714 [extracellular] + pmet_HMR_6432 [mitochondria] -> 11-carboxy-alpha-tocotrienol [mitochondria] + AMP [mitochondria] + H2O2 [mitochondria] + NADH [mitochondria] + PPi [mitochondria] + propanoyl-CoA [mitochondria]. (No2), encoded by HSD17B10.
- 2.3837e-06 prot_P40939 [extracellular] + pmet_HMR_6432 [mitochondria] -> 11-carboxy-alpha-tocotrienol [mitochondria] + AMP [mitochondria] + H2O2 [mitochondria] + NADH [mitochondria] + PPi [mitochondria] + propanoyl-CoA [mitochondria]. (No3), encoded by HADHA.
- 12.8601 prot_O15254 [extracellular] + pmet_HMR_6432 [mitochondria] -> 11-carboxy-alpha-tocotrienol [mitochondria] + AMP [mitochondria] + H2O2 [mitochondria] + NADH [mitochondria] + PPi [mitochondria] + propanoyl-CoA [mitochondria]. (No4), encoded by ACOX3.
- 8.4175e-07 prot_O00154 [extracellular] + pmet_HMR_6432 [mitochondria] -> 11-carboxy-alpha-tocotrienol [mitochondria] + AMP [mitochondria] + H2O2 [mitochondria] + NADH [mitochondria] + PPi [mitochondria] + propanoyl-CoA [mitochondria]. (No5), encoded by ACOT7.
- 1.5964e-07 prot_O14734 [extracellular] + pmet_HMR_6432 [mitochondria] -> 11-carboxy-alpha-tocotrienol [mitochondria] + AMP [mitochondria] + H2O2 [mitochondria] + NADH [mitochondria] + PPi [mitochondria] + propanoyl-CoA [mitochondria]. (No6), encoded by ACOT8.
- 8.4175e-07 prot_P49753 [extracellular] + pmet_HMR_6432 [mitochondria] -> 11-carboxy-alpha-tocotrienol [mitochondria] + AMP [mitochondria] + H2O2 [mitochondria] + NADH [mitochondria] + PPi [mitochondria] + propanoyl-CoA [mitochondria]. (No7), encoded by ACOT2.
- 4.9017e-08 prot_P30084 [extracellular] + pmet_HMR_6432 [mitochondria] -> 11-carboxy-alpha-tocotrienol [mitochondria] + AMP [mitochondria] + H2O2 [mitochondria] + NADH [mitochondria] + PPi [mitochondria] + propanoyl-CoA [mitochondria]. (No8), encoded by ECHS1.
- 4.6296e-05 prot_Q6PCB7 [extracellular] + pmet_HMR_6432 [mitochondria] -> 11-carboxy-alpha-tocotrienol [mitochondria] + AMP [mitochondria] + H2O2 [mitochondria] + NADH [mitochondria] + PPi [mitochondria] + propanoyl-CoA [mitochondria]. (No9), encoded by SLC27A1.
- 1.4172e-06 prot_P51659 [extracellular] + pmet_HMR_6432 [mitochondria] -> 11-carboxy-alpha-tocotrienol [mitochondria] + AMP [mitochondria] + H2O2 [mitochondria] + NADH [mitochondria] + PPi [mitochondria] + propanoyl-CoA [mitochondria]. (No10), encoded by HSD17B4.
- 8.4175e-07 prot_Q14032 [extracellular] + pmet_HMR_6432 [mitochondria] -> 11-carboxy-alpha-tocotrienol [mitochondria] + AMP [mitochondria] + H2O2 [mitochondria] + NADH [mitochondria] + PPi [mitochondria] + propanoyl-CoA [mitochondria]. (No11), encoded by BAAT.
- 1.8769e-05 prot_P55084 [extracellular] + pmet_HMR_6432 [mitochondria] -> 11-carboxy-alpha-tocotrienol [mitochondria] + AMP [mitochondria] + H2O2 [mitochondria] + NADH [mitochondria] + PPi [mitochondria] + propanoyl-CoA [mitochondria]. (No12), encoded by HADHB.
- 1.5288e-07 prot_Q16836 [extracellular] + pmet_HMR_6432 [mitochondria] -> 11-carboxy-alpha-tocotrienol [mitochondria] + AMP [mitochondria] + H2O2 [mitochondria] + NADH [mitochondria] + PPi [mitochondria] + propanoyl-CoA [mitochondria]. (No13), encoded by HADH.
- 0.0095785 prot_O14975 [extracellular] + pmet_HMR_6432 [mitochondria] -> 11-carboxy-alpha-tocotrienol [mitochondria] + AMP [mitochondria] + H2O2 [mitochondria] + NADH [mitochondria] + PPi [mitochondria] + propanoyl-CoA [mitochondria]. (No14), encoded by SLC27A2.
- 4.6296e-05 prot_Q5K4L6 [extracellular] + pmet_HMR_6432 [mitochondria] -> 11-carboxy-alpha-tocotrienol [mitochondria] + AMP [mitochondria] + H2O2 [mitochondria] + NADH [mitochondria] + PPi [mitochondria] + propanoyl-CoA [mitochondria]. (No15), encoded by SLC27A3.
- 4.6296e-05 prot_Q4L235 [extracellular] + pmet_HMR_6432 [mitochondria] -> 11-carboxy-alpha-tocotrienol [mitochondria] + AMP [mitochondria] + H2O2 [mitochondria] + NADH [mitochondria] + PPi [mitochondria] + propanoyl-CoA [mitochondria]. (No16), encoded by AASDH.
- 12.8601 prot_Q15067 [extracellular] + pmet_HMR_6432 [mitochondria] -> 11-carboxy-alpha-tocotrienol [mitochondria] + AMP [mitochondria] + H2O2 [mitochondria] + NADH [mitochondria] + PPi [mitochondria] + propanoyl-CoA [mitochondria]. (No17), encoded by ACOX1.
- 4.6296e-05 prot_Q96CM8 [extracellular] + pmet_HMR_6432 [mitochondria] -> 11-carboxy-alpha-tocotrienol [mitochondria] + AMP [mitochondria] + H2O2 [mitochondria] + NADH [mitochondria] + PPi [mitochondria] + propanoyl-CoA [mitochondria]. (No18), encoded by ACSF2.
- 4.6296e-05 prot_Q6P1M0 [extracellular] + pmet_HMR_6432 [mitochondria] -> 11-carboxy-alpha-tocotrienol [mitochondria] + AMP [mitochondria] + H2O2 [mitochondria] + NADH [mitochondria] + PPi [mitochondria] + propanoyl-CoA [mitochondria]. (No19), encoded by SLC27A4.
- 1.8769e-05 prot_P42765 [extracellular] + pmet_HMR_6432 [mitochondria] -> 11-carboxy-alpha-tocotrienol [mitochondria] + AMP [mitochondria] + H2O2 [mitochondria] + NADH [mitochondria] + PPi [mitochondria] + propanoyl-CoA [mitochondria]. (No20), encoded by ACAA2.
- 4.6296e-05 prot_Q4G176 [extracellular] + pmet_HMR_6432 [mitochondria] -> 11-carboxy-alpha-tocotrienol [mitochondria] + AMP [mitochondria] + H2O2 [mitochondria] + NADH [mitochondria] + PPi [mitochondria] + propanoyl-CoA [mitochondria]. (No21), encoded by ACSF3.
- 8.4175e-07 prot_Q8N9L9 [extracellular] + pmet_HMR_6432 [mitochondria] -> 11-carboxy-alpha-tocotrienol [mitochondria] + AMP [mitochondria] + H2O2 [mitochondria] + NADH [mitochondria] + PPi [mitochondria] + propanoyl-CoA [mitochondria]. (No22), encoded by ACOT4.
- 8.4175e-07 prot_Q86TX2 [extracellular] + pmet_HMR_6432 [mitochondria] -> 11-carboxy-alpha-tocotrienol [mitochondria] + AMP [mitochondria] + H2O2 [mitochondria] + NADH [mitochondria] + PPi [mitochondria] + propanoyl-CoA [mitochondria]. (No23), encoded by ACOT1.
- 4.5612e-06 prot_Q9UHK6 [extracellular] + pmet_HMR_6432 [mitochondria] -> 11-carboxy-alpha-tocotrienol [mitochondria] + AMP [mitochondria] + H2O2 [mitochondria] + NADH [mitochondria] + PPi [mitochondria] + propanoyl-CoA [mitochondria]. (No24), encoded by AMACR.
- gamma-tocotrienol + H+ + NADPH + O2 -> pmet_HMR_6441 in the cytosol. (arm), encoded by CYP4F11 or CYP4F22 or CYP4F2 or CYP4F8 or CYP4F3.
- 0.0006065 prot_Q9HBI6 [extracellular] + pmet_HMR_6441 [cytosol] -> 13-hydroxy-gamma-tocotrienol [cytosol] + H2O [cytosol] + NADP+ [cytosol]. (No1), encoded by CYP4F11.
- 13-hydroxy-gamma-tocotrienol + NADPH + O2 -> pmet_HMR_6443 in the cytosol. (arm), encoded by CYP4F11 or CYP4F22 or CYP4F2 or CYP4F8 or CYP4F3.
- 0.0006065 prot_Q9HBI6 [extracellular] + pmet_HMR_6443 [cytosol] -> 13-carboxy-gamma-tocotrienol [cytosol] + H+ [cytosol] + H2O [cytosol] + NADP+ [cytosol]. (No1), encoded by CYP4F11.
- 0.00010808 prot_Q6NT55 [extracellular] + pmet_HMR_6443 [cytosol] -> 13-carboxy-gamma-tocotrienol [cytosol] + H+ [cytosol] + H2O [cytosol] + NADP+ [cytosol]. (No2), encoded by CYP4F22.
- 0.0006065 prot_P78329 [extracellular] + pmet_HMR_6443 [cytosol] -> 13-carboxy-gamma-tocotrienol [cytosol] + H+ [cytosol] + H2O [cytosol] + NADP+ [cytosol]. (No3), encoded by CYP4F2.
- 2.1786e-05 prot_P98187 [extracellular] + pmet_HMR_6443 [cytosol] -> 13-carboxy-gamma-tocotrienol [cytosol] + H+ [cytosol] + H2O [cytosol] + NADP+ [cytosol]. (No4), encoded by CYP4F8.
- 9.1075e-06 prot_Q08477 [extracellular] + pmet_HMR_6443 [cytosol] -> 13-carboxy-gamma-tocotrienol [cytosol] + H+ [cytosol] + H2O [cytosol] + NADP+ [cytosol]. (No5), encoded by CYP4F3.
- 0.00010808 prot_Q6NT55 [extracellular] + pmet_HMR_6441 [cytosol] -> 13-hydroxy-gamma-tocotrienol [cytosol] + H2O [cytosol] + NADP+ [cytosol]. (No2), encoded by CYP4F22.
- 0.0006065 prot_P78329 [extracellular] + pmet_HMR_6441 [cytosol] -> 13-hydroxy-gamma-tocotrienol [cytosol] + H2O [cytosol] + NADP+ [cytosol]. (No3), encoded by CYP4F2.
- 2.1786e-05 prot_P98187 [extracellular] + pmet_HMR_6441 [cytosol] -> 13-hydroxy-gamma-tocotrienol [cytosol] + H2O [cytosol] + NADP+ [cytosol]. (No4), encoded by CYP4F8.
- 9.1075e-06 prot_Q08477 [extracellular] + pmet_HMR_6441 [cytosol] -> 13-hydroxy-gamma-tocotrienol [cytosol] + H2O [cytosol] + NADP+ [cytosol]. (No5), encoded by CYP4F3.
- gamma-tocotrienol + H+ + NADPH + O2 -> pmet_HMR_6442 in the endoplasmic reticulum. (arm), encoded by CYP4F11 or CYP4F22 or CYP4F2 or CYP4F8 or CYP4F3.
- 0.0006065 prot_Q9HBI6 [extracellular] + pmet_HMR_6442 [endoplasmic reticulum] -> 13-hydroxy-gamma-tocotrienol [endoplasmic reticulum] + H2O [endoplasmic reticulum] + NADP+ [endoplasmic reticulum]. (No1), encoded by CYP4F11.
- 13-hydroxy-gamma-tocotrienol + NADPH + O2 -> pmet_HMR_6444 in the endoplasmic reticulum. (arm), encoded by CYP4F11 or CYP4F22 or CYP4F2 or CYP4F8 or CYP4F3.
- 0.0006065 prot_Q9HBI6 [extracellular] + pmet_HMR_6444 [endoplasmic reticulum] -> 13-carboxy-gamma-tocotrienol [endoplasmic reticulum] + H+ [endoplasmic reticulum] + H2O [endoplasmic reticulum] + NADP+ [endoplasmic reticulum]. (No1), encoded by CYP4F11.
- 0.00010808 prot_Q6NT55 [extracellular] + pmet_HMR_6444 [endoplasmic reticulum] -> 13-carboxy-gamma-tocotrienol [endoplasmic reticulum] + H+ [endoplasmic reticulum] + H2O [endoplasmic reticulum] + NADP+ [endoplasmic reticulum]. (No2), encoded by CYP4F22.
- 0.0006065 prot_P78329 [extracellular] + pmet_HMR_6444 [endoplasmic reticulum] -> 13-carboxy-gamma-tocotrienol [endoplasmic reticulum] + H+ [endoplasmic reticulum] + H2O [endoplasmic reticulum] + NADP+ [endoplasmic reticulum]. (No3), encoded by CYP4F2.
- 2.1786e-05 prot_P98187 [extracellular] + pmet_HMR_6444 [endoplasmic reticulum] -> 13-carboxy-gamma-tocotrienol [endoplasmic reticulum] + H+ [endoplasmic reticulum] + H2O [endoplasmic reticulum] + NADP+ [endoplasmic reticulum]. (No4), encoded by CYP4F8.
- 9.1075e-06 prot_Q08477 [extracellular] + pmet_HMR_6444 [endoplasmic reticulum] -> 13-carboxy-gamma-tocotrienol [endoplasmic reticulum] + H+ [endoplasmic reticulum] + H2O [endoplasmic reticulum] + NADP+ [endoplasmic reticulum]. (No5), encoded by CYP4F3.
- 0.00010808 prot_Q6NT55 [extracellular] + pmet_HMR_6442 [endoplasmic reticulum] -> 13-hydroxy-gamma-tocotrienol [endoplasmic reticulum] + H2O [endoplasmic reticulum] + NADP+ [endoplasmic reticulum]. (No2), encoded by CYP4F22.
- 0.0006065 prot_P78329 [extracellular] + pmet_HMR_6442 [endoplasmic reticulum] -> 13-hydroxy-gamma-tocotrienol [endoplasmic reticulum] + H2O [endoplasmic reticulum] + NADP+ [endoplasmic reticulum]. (No3), encoded by CYP4F2.
- 2.1786e-05 prot_P98187 [extracellular] + pmet_HMR_6442 [endoplasmic reticulum] -> 13-hydroxy-gamma-tocotrienol [endoplasmic reticulum] + H2O [endoplasmic reticulum] + NADP+ [endoplasmic reticulum]. (No4), encoded by CYP4F8.
- 9.1075e-06 prot_Q08477 [extracellular] + pmet_HMR_6442 [endoplasmic reticulum] -> 13-hydroxy-gamma-tocotrienol [endoplasmic reticulum] + H2O [endoplasmic reticulum] + NADP+ [endoplasmic reticulum]. (No5), encoded by CYP4F3.
- gamma-tocopherol + H+ + NADPH + O2 -> pmet_HMR_6464 in the cytosol. (arm), encoded by CYP4F11 or CYP4F22 or CYP4F2 or CYP4F8 or CYP4F3.
- 0.0006065 prot_Q9HBI6 [extracellular] + pmet_HMR_6464 [cytosol] -> 13-hydroxy-gamma-tocopherol [cytosol] + H2O [cytosol] + NADP+ [cytosol]. (No1), encoded by CYP4F11.
- 13-hydroxy-gamma-tocopherol + NADPH + O2 -> pmet_HMR_6466 in the cytosol. (arm), encoded by CYP4F11 or CYP4F22 or CYP4F2 or CYP4F8 or CYP4F3.
- 0.0006065 prot_Q9HBI6 [extracellular] + pmet_HMR_6466 [cytosol] -> 13-carboxy-gamma-tocopherol [cytosol] + H+ [cytosol] + H2O [cytosol] + NADP+ [cytosol]. (No1), encoded by CYP4F11.
- 0.00010808 prot_Q6NT55 [extracellular] + pmet_HMR_6466 [cytosol] -> 13-carboxy-gamma-tocopherol [cytosol] + H+ [cytosol] + H2O [cytosol] + NADP+ [cytosol]. (No2), encoded by CYP4F22.
- 0.0006065 prot_P78329 [extracellular] + pmet_HMR_6466 [cytosol] -> 13-carboxy-gamma-tocopherol [cytosol] + H+ [cytosol] + H2O [cytosol] + NADP+ [cytosol]. (No3), encoded by CYP4F2.
- 2.1786e-05 prot_P98187 [extracellular] + pmet_HMR_6466 [cytosol] -> 13-carboxy-gamma-tocopherol [cytosol] + H+ [cytosol] + H2O [cytosol] + NADP+ [cytosol]. (No4), encoded by CYP4F8.
- 9.1075e-06 prot_Q08477 [extracellular] + pmet_HMR_6466 [cytosol] -> 13-carboxy-gamma-tocopherol [cytosol] + H+ [cytosol] + H2O [cytosol] + NADP+ [cytosol]. (No5), encoded by CYP4F3.
- 0.00010808 prot_Q6NT55 [extracellular] + pmet_HMR_6464 [cytosol] -> 13-hydroxy-gamma-tocopherol [cytosol] + H2O [cytosol] + NADP+ [cytosol]. (No2), encoded by CYP4F22.
- 0.0006065 prot_P78329 [extracellular] + pmet_HMR_6464 [cytosol] -> 13-hydroxy-gamma-tocopherol [cytosol] + H2O [cytosol] + NADP+ [cytosol]. (No3), encoded by CYP4F2.
- 2.1786e-05 prot_P98187 [extracellular] + pmet_HMR_6464 [cytosol] -> 13-hydroxy-gamma-tocopherol [cytosol] + H2O [cytosol] + NADP+ [cytosol]. (No4), encoded by CYP4F8.
- 9.1075e-06 prot_Q08477 [extracellular] + pmet_HMR_6464 [cytosol] -> 13-hydroxy-gamma-tocopherol [cytosol] + H2O [cytosol] + NADP+ [cytosol]. (No5), encoded by CYP4F3.
- gamma-tocopherol + H+ + NADPH + O2 -> pmet_HMR_6465 in the endoplasmic reticulum. (arm), encoded by CYP4F11 or CYP4F22 or CYP4F2 or CYP4F8 or CYP4F3.
- 0.0006065 prot_Q9HBI6 [extracellular] + pmet_HMR_6465 [endoplasmic reticulum] -> 13-hydroxy-gamma-tocopherol [endoplasmic reticulum] + H2O [endoplasmic reticulum] + NADP+ [endoplasmic reticulum]. (No1), encoded by CYP4F11.
- 13-hydroxy-gamma-tocopherol + NADPH + O2 -> pmet_HMR_6467 in the endoplasmic reticulum. (arm), encoded by CYP4F11 or CYP4F22 or CYP4F2 or CYP4F8 or CYP4F3.
- 0.0006065 prot_Q9HBI6 [extracellular] + pmet_HMR_6467 [endoplasmic reticulum] -> 13-carboxy-gamma-tocopherol [endoplasmic reticulum] + H+ [endoplasmic reticulum] + H2O [endoplasmic reticulum] + NADP+ [endoplasmic reticulum]. (No1), encoded by CYP4F11.
- 0.00010808 prot_Q6NT55 [extracellular] + pmet_HMR_6467 [endoplasmic reticulum] -> 13-carboxy-gamma-tocopherol [endoplasmic reticulum] + H+ [endoplasmic reticulum] + H2O [endoplasmic reticulum] + NADP+ [endoplasmic reticulum]. (No2), encoded by CYP4F22.
- 0.0006065 prot_P78329 [extracellular] + pmet_HMR_6467 [endoplasmic reticulum] -> 13-carboxy-gamma-tocopherol [endoplasmic reticulum] + H+ [endoplasmic reticulum] + H2O [endoplasmic reticulum] + NADP+ [endoplasmic reticulum]. (No3), encoded by CYP4F2.
- 2.1786e-05 prot_P98187 [extracellular] + pmet_HMR_6467 [endoplasmic reticulum] -> 13-carboxy-gamma-tocopherol [endoplasmic reticulum] + H+ [endoplasmic reticulum] + H2O [endoplasmic reticulum] + NADP+ [endoplasmic reticulum]. (No4), encoded by CYP4F8.
- 9.1075e-06 prot_Q08477 [extracellular] + pmet_HMR_6467 [endoplasmic reticulum] -> 13-carboxy-gamma-tocopherol [endoplasmic reticulum] + H+ [endoplasmic reticulum] + H2O [endoplasmic reticulum] + NADP+ [endoplasmic reticulum]. (No5), encoded by CYP4F3.
- 0.00010808 prot_Q6NT55 [extracellular] + pmet_HMR_6465 [endoplasmic reticulum] -> 13-hydroxy-gamma-tocopherol [endoplasmic reticulum] + H2O [endoplasmic reticulum] + NADP+ [endoplasmic reticulum]. (No2), encoded by CYP4F22.
- 0.0006065 prot_P78329 [extracellular] + pmet_HMR_6465 [endoplasmic reticulum] -> 13-hydroxy-gamma-tocopherol [endoplasmic reticulum] + H2O [endoplasmic reticulum] + NADP+ [endoplasmic reticulum]. (No3), encoded by CYP4F2.
- 2.1786e-05 prot_P98187 [extracellular] + pmet_HMR_6465 [endoplasmic reticulum] -> 13-hydroxy-gamma-tocopherol [endoplasmic reticulum] + H2O [endoplasmic reticulum] + NADP+ [endoplasmic reticulum]. (No4), encoded by CYP4F8.
- 9.1075e-06 prot_Q08477 [extracellular] + pmet_HMR_6465 [endoplasmic reticulum] -> 13-hydroxy-gamma-tocopherol [endoplasmic reticulum] + H2O [endoplasmic reticulum] + NADP+ [endoplasmic reticulum]. (No5), encoded by CYP4F3.
- alpha-tocopherol + H+ + NADPH + O2 -> pmet_HMR_6476 in the cytosol. (arm), encoded by CYP4F11 or CYP4F22 or CYP4F2 or CYP4F8 or CYP4F3.
- 0.0006065 prot_Q9HBI6 [extracellular] + pmet_HMR_6476 [cytosol] -> 13-hydroxy-alpha-tocopherol [cytosol] + H2O [cytosol] + NADP+ [cytosol]. (No1), encoded by CYP4F11.
- 13-hydroxy-alpha-tocopherol + NADPH + O2 -> pmet_HMR_6478 in the cytosol. (arm), encoded by CYP4F11 or CYP4F22 or CYP4F2 or CYP4F8 or CYP4F3.
- 0.0006065 prot_Q9HBI6 [extracellular] + pmet_HMR_6478 [cytosol] -> 13-carboxy-alpha-tocopherol [cytosol] + H+ [cytosol] + H2O [cytosol] + NADP+ [cytosol]. (No1), encoded by CYP4F11.
- 0.00010808 prot_Q6NT55 [extracellular] + pmet_HMR_6478 [cytosol] -> 13-carboxy-alpha-tocopherol [cytosol] + H+ [cytosol] + H2O [cytosol] + NADP+ [cytosol]. (No2), encoded by CYP4F22.
- 0.0006065 prot_P78329 [extracellular] + pmet_HMR_6478 [cytosol] -> 13-carboxy-alpha-tocopherol [cytosol] + H+ [cytosol] + H2O [cytosol] + NADP+ [cytosol]. (No3), encoded by CYP4F2.
- 2.1786e-05 prot_P98187 [extracellular] + pmet_HMR_6478 [cytosol] -> 13-carboxy-alpha-tocopherol [cytosol] + H+ [cytosol] + H2O [cytosol] + NADP+ [cytosol]. (No4), encoded by CYP4F8.
- 9.1075e-06 prot_Q08477 [extracellular] + pmet_HMR_6478 [cytosol] -> 13-carboxy-alpha-tocopherol [cytosol] + H+ [cytosol] + H2O [cytosol] + NADP+ [cytosol]. (No5), encoded by CYP4F3.
- 0.00010808 prot_Q6NT55 [extracellular] + pmet_HMR_6476 [cytosol] -> 13-hydroxy-alpha-tocopherol [cytosol] + H2O [cytosol] + NADP+ [cytosol]. (No2), encoded by CYP4F22.
- 0.0006065 prot_P78329 [extracellular] + pmet_HMR_6476 [cytosol] -> 13-hydroxy-alpha-tocopherol [cytosol] + H2O [cytosol] + NADP+ [cytosol]. (No3), encoded by CYP4F2.
- 2.1786e-05 prot_P98187 [extracellular] + pmet_HMR_6476 [cytosol] -> 13-hydroxy-alpha-tocopherol [cytosol] + H2O [cytosol] + NADP+ [cytosol]. (No4), encoded by CYP4F8.
- 9.1075e-06 prot_Q08477 [extracellular] + pmet_HMR_6476 [cytosol] -> 13-hydroxy-alpha-tocopherol [cytosol] + H2O [cytosol] + NADP+ [cytosol]. (No5), encoded by CYP4F3.
- alpha-tocopherol + H+ + NADPH + O2 -> pmet_HMR_6477 in the endoplasmic reticulum. (arm), encoded by CYP4F11 or CYP4F22 or CYP4F2 or CYP4F8 or CYP4F3.
- 0.0006065 prot_Q9HBI6 [extracellular] + pmet_HMR_6477 [endoplasmic reticulum] -> 13-hydroxy-alpha-tocopherol [endoplasmic reticulum] + H2O [endoplasmic reticulum] + NADP+ [endoplasmic reticulum]. (No1), encoded by CYP4F11.
- 13-hydroxy-alpha-tocopherol + NADPH + O2 -> pmet_HMR_6479 in the endoplasmic reticulum. (arm), encoded by CYP4F11 or CYP4F22 or CYP4F2 or CYP4F8 or CYP4F3.
- 0.0006065 prot_Q9HBI6 [extracellular] + pmet_HMR_6479 [endoplasmic reticulum] -> 13-carboxy-alpha-tocopherol [endoplasmic reticulum] + H+ [endoplasmic reticulum] + H2O [endoplasmic reticulum] + NADP+ [endoplasmic reticulum]. (No1), encoded by CYP4F11.
- 0.00010808 prot_Q6NT55 [extracellular] + pmet_HMR_6479 [endoplasmic reticulum] -> 13-carboxy-alpha-tocopherol [endoplasmic reticulum] + H+ [endoplasmic reticulum] + H2O [endoplasmic reticulum] + NADP+ [endoplasmic reticulum]. (No2), encoded by CYP4F22.
- 0.0006065 prot_P78329 [extracellular] + pmet_HMR_6479 [endoplasmic reticulum] -> 13-carboxy-alpha-tocopherol [endoplasmic reticulum] + H+ [endoplasmic reticulum] + H2O [endoplasmic reticulum] + NADP+ [endoplasmic reticulum]. (No3), encoded by CYP4F2.
- 2.1786e-05 prot_P98187 [extracellular] + pmet_HMR_6479 [endoplasmic reticulum] -> 13-carboxy-alpha-tocopherol [endoplasmic reticulum] + H+ [endoplasmic reticulum] + H2O [endoplasmic reticulum] + NADP+ [endoplasmic reticulum]. (No4), encoded by CYP4F8.
- 9.1075e-06 prot_Q08477 [extracellular] + pmet_HMR_6479 [endoplasmic reticulum] -> 13-carboxy-alpha-tocopherol [endoplasmic reticulum] + H+ [endoplasmic reticulum] + H2O [endoplasmic reticulum] + NADP+ [endoplasmic reticulum]. (No5), encoded by CYP4F3.
- 0.00010808 prot_Q6NT55 [extracellular] + pmet_HMR_6477 [endoplasmic reticulum] -> 13-hydroxy-alpha-tocopherol [endoplasmic reticulum] + H2O [endoplasmic reticulum] + NADP+ [endoplasmic reticulum]. (No2), encoded by CYP4F22.
- 0.0006065 prot_P78329 [extracellular] + pmet_HMR_6477 [endoplasmic reticulum] -> 13-hydroxy-alpha-tocopherol [endoplasmic reticulum] + H2O [endoplasmic reticulum] + NADP+ [endoplasmic reticulum]. (No3), encoded by CYP4F2.
- 2.1786e-05 prot_P98187 [extracellular] + pmet_HMR_6477 [endoplasmic reticulum] -> 13-hydroxy-alpha-tocopherol [endoplasmic reticulum] + H2O [endoplasmic reticulum] + NADP+ [endoplasmic reticulum]. (No4), encoded by CYP4F8.
- 9.1075e-06 prot_Q08477 [extracellular] + pmet_HMR_6477 [endoplasmic reticulum] -> 13-hydroxy-alpha-tocopherol [endoplasmic reticulum] + H2O [endoplasmic reticulum] + NADP+ [endoplasmic reticulum]. (No5), encoded by CYP4F3.
- gamma-carboxyethyl-hydroxychroman + UDP-glucuronate -> pmet_HMR_6490 in the cytosol. (arm), encoded by UGT2B10 or UGT2A3 or UGT2B28 or UGT3A1 or UGT2B4 or UGT1A6 or UGT3A2 or UGT2B7 or UGT2A1 or UGT2B15 or UGT2B17 or UGT2B11 or UGT1A5 or UGT1A9 or UGT1A1 or ENSG00000242366 or UGT1A10 or UGT1A3 or UGT1A7 or UGT1A4.
- 1.9399e-07 prot_P36537 [extracellular] + pmet_HMR_6490 [cytosol] -> gamma-CEHC-glucuronide [cytosol] + UDP [cytosol]. (No1), encoded by UGT2B10.
- gamma-CEHC-glucuronide + H2O -> pmet_HMR_6492 in the cytosol. (arm), encoded by KL or GUSB.
- 1.0064e-06 prot_Q9UEF7 [extracellular] + pmet_HMR_6492 [cytosol] -> gamma-carboxyethyl-hydroxychroman [cytosol] + glucuronate [cytosol] + H+ [cytosol]. (No1), encoded by KL.
- gamma-carboxyethyl-hydroxychroman + glucuronate + H+ -> pmet_HMR_6492_REV in the cytosol. (reversible) (arm), encoded by KL or GUSB.
- 1.0064e-06 prot_Q9UEF7 [extracellular] + pmet_HMR_6492_REV [cytosol] -> gamma-CEHC-glucuronide [cytosol] + H2O [cytosol]. (reversible) (No1), encoded by KL.
- 1.0064e-06 prot_P08236 [extracellular] + pmet_HMR_6492_REV [cytosol] -> gamma-CEHC-glucuronide [cytosol] + H2O [cytosol]. (reversible) (No2), encoded by GUSB.
- 1.0064e-06 prot_P08236 [extracellular] + pmet_HMR_6492 [cytosol] -> gamma-carboxyethyl-hydroxychroman [cytosol] + glucuronate [cytosol] + H+ [cytosol]. (No2), encoded by GUSB.
- 1.9399e-07 prot_Q6UWM9 [extracellular] + pmet_HMR_6490 [cytosol] -> gamma-CEHC-glucuronide [cytosol] + UDP [cytosol]. (No2), encoded by UGT2A3.
- 1.9399e-07 prot_Q9BY64 [extracellular] + pmet_HMR_6490 [cytosol] -> gamma-CEHC-glucuronide [cytosol] + UDP [cytosol]. (No3), encoded by UGT2B28.
- 1.9399e-07 prot_Q6NUS8 [extracellular] + pmet_HMR_6490 [cytosol] -> gamma-CEHC-glucuronide [cytosol] + UDP [cytosol]. (No4), encoded by UGT3A1.
- 1.9399e-07 prot_P06133 [extracellular] + pmet_HMR_6490 [cytosol] -> gamma-CEHC-glucuronide [cytosol] + UDP [cytosol]. (No5), encoded by UGT2B4.
- 1.9399e-07 prot_P19224 [extracellular] + pmet_HMR_6490 [cytosol] -> gamma-CEHC-glucuronide [cytosol] + UDP [cytosol]. (No6), encoded by UGT1A6.
- 1.9399e-07 prot_Q3SY77 [extracellular] + pmet_HMR_6490 [cytosol] -> gamma-CEHC-glucuronide [cytosol] + UDP [cytosol]. (No7), encoded by UGT3A2.
- 1.9399e-07 prot_P16662 [extracellular] + pmet_HMR_6490 [cytosol] -> gamma-CEHC-glucuronide [cytosol] + UDP [cytosol]. (No8), encoded by UGT2B7.
- 1.9399e-07 prot_Q9Y4X1 [extracellular] + pmet_HMR_6490 [cytosol] -> gamma-CEHC-glucuronide [cytosol] + UDP [cytosol]. (No9), encoded by UGT2A1.
- 1.9399e-07 prot_P54855 [extracellular] + pmet_HMR_6490 [cytosol] -> gamma-CEHC-glucuronide [cytosol] + UDP [cytosol]. (No10), encoded by UGT2B15.
- 1.9399e-07 prot_O75795 [extracellular] + pmet_HMR_6490 [cytosol] -> gamma-CEHC-glucuronide [cytosol] + UDP [cytosol]. (No11), encoded by UGT2B17.
- 1.9399e-07 prot_O75310 [extracellular] + pmet_HMR_6490 [cytosol] -> gamma-CEHC-glucuronide [cytosol] + UDP [cytosol]. (No12), encoded by UGT2B11.
- 1.9399e-07 prot_P35504 [extracellular] + pmet_HMR_6490 [cytosol] -> gamma-CEHC-glucuronide [cytosol] + UDP [cytosol]. (No13), encoded by UGT1A5.
- 1.9399e-07 prot_O60656 [extracellular] + pmet_HMR_6490 [cytosol] -> gamma-CEHC-glucuronide [cytosol] + UDP [cytosol]. (No14), encoded by UGT1A9.
- 1.9399e-07 prot_P22309 [extracellular] + pmet_HMR_6490 [cytosol] -> gamma-CEHC-glucuronide [cytosol] + UDP [cytosol]. (No15), encoded by UGT1A1.
- 1.9399e-07 prot_Q9HAW9 [extracellular] + pmet_HMR_6490 [cytosol] -> gamma-CEHC-glucuronide [cytosol] + UDP [cytosol]. (No16), encoded by ENSG00000242366.
- 1.9399e-07 prot_Q9HAW8 [extracellular] + pmet_HMR_6490 [cytosol] -> gamma-CEHC-glucuronide [cytosol] + UDP [cytosol]. (No17), encoded by UGT1A10.
- 1.9399e-07 prot_P35503 [extracellular] + pmet_HMR_6490 [cytosol] -> gamma-CEHC-glucuronide [cytosol] + UDP [cytosol]. (No18), encoded by UGT1A3.
- 1.9399e-07 prot_Q9HAW7 [extracellular] + pmet_HMR_6490 [cytosol] -> gamma-CEHC-glucuronide [cytosol] + UDP [cytosol]. (No19), encoded by UGT1A7.
- 1.9399e-07 prot_P22310 [extracellular] + pmet_HMR_6490 [cytosol] -> gamma-CEHC-glucuronide [cytosol] + UDP [cytosol]. (No20), encoded by UGT1A4.
- 3-carboxy-alpha-chromanol + UDP-glucuronate -> pmet_HMR_6495 in the cytosol. (arm), encoded by UGT2B10 or UGT2A3 or UGT2B28 or UGT3A1 or UGT2B4 or UGT1A6 or UGT3A2 or UGT2B7 or UGT2A1 or UGT2B15 or UGT2B17 or UGT2B11 or UGT1A5 or UGT1A9 or UGT1A1 or ENSG00000242366 or UGT1A10 or UGT1A3 or UGT1A7 or UGT1A4.
- 1.9399e-07 prot_P36537 [extracellular] + pmet_HMR_6495 [cytosol] -> alpha-CEHC-glucuronide [cytosol] + UDP [cytosol]. (No1), encoded by UGT2B10.
- alpha-CEHC-glucuronide + H2O -> pmet_HMR_6496 in the cytosol. (arm), encoded by KL or GUSB.
- 1.0064e-06 prot_Q9UEF7 [extracellular] + pmet_HMR_6496 [cytosol] -> 3-carboxy-alpha-chromanol [cytosol] + glucuronate [cytosol] + H+ [cytosol]. (No1), encoded by KL.
- 1.0064e-06 prot_P08236 [extracellular] + pmet_HMR_6496 [cytosol] -> 3-carboxy-alpha-chromanol [cytosol] + glucuronate [cytosol] + H+ [cytosol]. (No2), encoded by GUSB.
- 1.9399e-07 prot_Q6UWM9 [extracellular] + pmet_HMR_6495 [cytosol] -> alpha-CEHC-glucuronide [cytosol] + UDP [cytosol]. (No2), encoded by UGT2A3.
- 1.9399e-07 prot_Q9BY64 [extracellular] + pmet_HMR_6495 [cytosol] -> alpha-CEHC-glucuronide [cytosol] + UDP [cytosol]. (No3), encoded by UGT2B28.
- 1.9399e-07 prot_Q6NUS8 [extracellular] + pmet_HMR_6495 [cytosol] -> alpha-CEHC-glucuronide [cytosol] + UDP [cytosol]. (No4), encoded by UGT3A1.
- 1.9399e-07 prot_P06133 [extracellular] + pmet_HMR_6495 [cytosol] -> alpha-CEHC-glucuronide [cytosol] + UDP [cytosol]. (No5), encoded by UGT2B4.
- 1.9399e-07 prot_P19224 [extracellular] + pmet_HMR_6495 [cytosol] -> alpha-CEHC-glucuronide [cytosol] + UDP [cytosol]. (No6), encoded by UGT1A6.
- 1.9399e-07 prot_Q3SY77 [extracellular] + pmet_HMR_6495 [cytosol] -> alpha-CEHC-glucuronide [cytosol] + UDP [cytosol]. (No7), encoded by UGT3A2.
- 1.9399e-07 prot_P16662 [extracellular] + pmet_HMR_6495 [cytosol] -> alpha-CEHC-glucuronide [cytosol] + UDP [cytosol]. (No8), encoded by UGT2B7.
- 1.9399e-07 prot_Q9Y4X1 [extracellular] + pmet_HMR_6495 [cytosol] -> alpha-CEHC-glucuronide [cytosol] + UDP [cytosol]. (No9), encoded by UGT2A1.
- 1.9399e-07 prot_P54855 [extracellular] + pmet_HMR_6495 [cytosol] -> alpha-CEHC-glucuronide [cytosol] + UDP [cytosol]. (No10), encoded by UGT2B15.
- 1.9399e-07 prot_O75795 [extracellular] + pmet_HMR_6495 [cytosol] -> alpha-CEHC-glucuronide [cytosol] + UDP [cytosol]. (No11), encoded by UGT2B17.
- 1.9399e-07 prot_O75310 [extracellular] + pmet_HMR_6495 [cytosol] -> alpha-CEHC-glucuronide [cytosol] + UDP [cytosol]. (No12), encoded by UGT2B11.
- 1.9399e-07 prot_P35504 [extracellular] + pmet_HMR_6495 [cytosol] -> alpha-CEHC-glucuronide [cytosol] + UDP [cytosol]. (No13), encoded by UGT1A5.
- 1.9399e-07 prot_O60656 [extracellular] + pmet_HMR_6495 [cytosol] -> alpha-CEHC-glucuronide [cytosol] + UDP [cytosol]. (No14), encoded by UGT1A9.
- 1.9399e-07 prot_P22309 [extracellular] + pmet_HMR_6495 [cytosol] -> alpha-CEHC-glucuronide [cytosol] + UDP [cytosol]. (No15), encoded by UGT1A1.
- 1.9399e-07 prot_Q9HAW9 [extracellular] + pmet_HMR_6495 [cytosol] -> alpha-CEHC-glucuronide [cytosol] + UDP [cytosol]. (No16), encoded by ENSG00000242366.
- 1.9399e-07 prot_Q9HAW8 [extracellular] + pmet_HMR_6495 [cytosol] -> alpha-CEHC-glucuronide [cytosol] + UDP [cytosol]. (No17), encoded by UGT1A10.
- 1.9399e-07 prot_P35503 [extracellular] + pmet_HMR_6495 [cytosol] -> alpha-CEHC-glucuronide [cytosol] + UDP [cytosol]. (No18), encoded by UGT1A3.
- 1.9399e-07 prot_Q9HAW7 [extracellular] + pmet_HMR_6495 [cytosol] -> alpha-CEHC-glucuronide [cytosol] + UDP [cytosol]. (No19), encoded by UGT1A7.
- 1.9399e-07 prot_P22310 [extracellular] + pmet_HMR_6495 [cytosol] -> alpha-CEHC-glucuronide [cytosol] + UDP [cytosol]. (No20), encoded by UGT1A4.